Pathway: Mismatch repair - Streptococcus pneumoniae P1031 (serotype 1)
KEGG pathway spp03430
Organism: Streptococcus pneumoniae P1031 (serotype 1) (Prokaryotes > Bacteria > Bacilli > Streptococcus)
Derived from the reference map by orthology, which does not show that the pathway is active here.
Class: Genetic Information Processing > Replication and repair

Genes:
  mutS (SPP_2131): DNA mismatch repair protein MutS [K03555]
  SPP_0438: MutS2 family protein [K07456]
  SPP_0231: DNA mismatch repair protein MutL [K03572]
  pcrA (SPP_1093): ATP-dependent DNA helicase PcrA [K03657; EC 5.6.2.4]
  xseA (SPP_1248): exodeoxyribonuclease VII, large subunit [K03601; EC 3.1.11.6]
  xseB (SPP_1247): exodeoxyribonuclease VII, small subunit [K03602; EC 3.1.11.6]
  recJ (SPP_0626): single-stranded-DNA-specific exonuclease RecJ [K07462; EC 3.1.-.-]
  SPP_1937: single-strand binding protein family [K03111]
  SPP_1563: single-stranded DNA-binding protein (SSB) (Helix-destabilizingprotein) [K03111]
  SPP_0903: DNA polymerase III subunit alpha [K02337; EC 2.7.7.7]
  polC (SPP_0323): DNA polymerase III, alpha subunit, Gram-positive type [K03763; EC 2.7.7.7]
  dnaN (SPP_0002): DNA polymerase III, beta subunit [K02338; EC 2.7.7.7]
  SPP_0873: DNA polymerase III subunit gamma/tau [K02343; EC 2.7.7.7]
  holA (SPP_0774): DNA polymerase III, delta subunit [K02340; EC 2.7.7.7]
  SPP_0942: DNA polymerase III subunit delta [K02341; EC 2.7.7.7]
  SPP_0999: DNA polymerase III subunit epsilon [K02342; EC 2.7.7.7]
  ligA (SPP_1122): DNA ligase, NAD-dependent [K01972; EC 6.5.1.2]
  SPP_1850: modification methylase [K06223; EC 2.1.1.72]
